A KEGG organism pathway
Organism: Methanospirillum lacunae (Prokaryotes > Archaea > Methanobacteriota > Methanospirillum)
Genes are placed on KEGG's reference pathway by orthology. The organism may not use every step.
Only part of this genome's gene assignments is listed here.

Reactions:
Succinate <=> Succinyl-CoA. ATP + Succinate + CoA <=> ADP + Orthophosphate + Succinyl-CoA (R00405, EC 6.2.1.5). Catalysed by succinyl-CoA synthetase alpha subunit: sucD (ACKUB0_07740).
D-Glyceraldehyde 3-phosphate <=> Glycerone phosphate (R01015, EC 5.3.1.1). Catalysed by triosephosphate isomerase (TIM): tpiA (ACKUB0_10980).
Sirohydrochlorin <=> Cobalt-sirohydrochlorin. Sirohydrochlorin + Cobalt ion <=> Cobalt-sirohydrochlorin + 2 H+ (R05807, EC 4.99.1.3). Catalysed by sirohydrochlorin cobalto/nickelchelatase: cfbA (ACKUB0_14445).
Cobalt-sirohydrochlorin <=> Cobalt-factor III. Cobalt-sirohydrochlorin + S-Adenosyl-L-methionine <=> Cobalt-factor III + S-Adenosyl-L-homocysteine (R05808, EC 2.1.1.151). Catalysed by precorrin-2/cobalt-factor-2 C20-methyltransferase: ACKUB0_04145.
2-(Formamido)-N1-(5'-phosphoribosyl)acetamidine <=> Aminoimidazole ribotide. ATP + 2-(Formamido)-N1-(5'-phosphoribosyl)acetamidine <=> ADP + Orthophosphate + Aminoimidazole ribotide (R04208, EC 6.3.3.1). Catalysed by phosphoribosylformylglycinamidine cyclo-ligase: purM (ACKUB0_07070).
(R)-Mevalonate <=> (R)-5-Phosphomevalonate. ATP + (R)-Mevalonate <=> ADP + (R)-5-Phosphomevalonate (R02245, EC 2.7.1.36). Catalysed by mevalonate kinase: mvk (ACKUB0_08465).
3-Phospho-D-glycerate <=> 2-Phospho-D-glycerate. 2-Phospho-D-glycerate <=> 3-Phospho-D-glycerate (R01518, EC 5.4.2.11). Catalysed by 2,3-bisphosphoglycerate-dependent phosphoglycerate mutase: gpmA (ACKUB0_04535).
Precorrin 2 <=> Precorrin 3A. S-Adenosyl-L-methionine + Precorrin 2 <=> S-Adenosyl-L-homocysteine + Precorrin 3A + H+ (R03948, EC 2.1.1.130). Catalysed by precorrin-2/cobalt-factor-2 C20-methyltransferase: ACKUB0_04145.
L-Glutamyl-tRNA(Glu) <=> (S)-4-Amino-5-oxopentanoate. L-Glutamyl-tRNA(Glu) + NADPH + H+ <=> (S)-4-Amino-5-oxopentanoate + tRNA(Glu) + NADP+ (R04109, EC 1.2.1.70). Catalysed by glutamyl-tRNA reductase: hemA (ACKUB0_06925).
6,7-Dimethyl-8-(D-ribityl)lumazine <=> Riboflavin. 2 6,7-Dimethyl-8-(D-ribityl)lumazine <=> Riboflavin + 5-Amino-6-(1-D-ribitylamino)uracil (R00066, EC 2.5.1.9). Catalysed by riboflavin synthase: ribC (ACKUB0_04650).
Thiamin monophosphate <=> Thiamin diphosphate. ATP + Thiamin monophosphate <=> ADP + Thiamin diphosphate (R00617, EC 2.7.4.16). Catalysed by thiamine-monophosphate kinase: thiL (ACKUB0_05935).
(2S,4S)-4-Hydroxy-2,3,4,5-tetrahydrodipicolinate <=> 2,3,4,5-Tetrahydrodipicolinate. 2,3,4,5-Tetrahydrodipicolinate + NAD+ + H2O <=> (2S,4S)-4-Hydroxy-2,3,4,5-tetrahydrodipicolinate + NADH + H+ (R04198, EC 1.17.1.8). Catalysed by 4-hydroxy-tetrahydrodipicolinate reductase: dapB (ACKUB0_12240).
(2S,4S)-4-Hydroxy-2,3,4,5-tetrahydrodipicolinate <=> 2,3,4,5-Tetrahydrodipicolinate. 2,3,4,5-Tetrahydrodipicolinate + NADP+ + H2O <=> (2S,4S)-4-Hydroxy-2,3,4,5-tetrahydrodipicolinate + NADPH + H+ (R04199, EC 1.17.1.8). Catalysed by 4-hydroxy-tetrahydrodipicolinate reductase: dapB.
Formylmethanofuran <=> 5-Formyl-5,6,7,8-tetrahydromethanopterin. Formylmethanofuran + 5,6,7,8-Tetrahydromethanopterin <=> Methanofuran + 5-Formyl-5,6,7,8-tetrahydromethanopterin (R03390, EC 2.3.1.101). Catalysed by formylmethanofuran--tetrahydromethanopterin N-formyltransferase: fhcD (ACKUB0_17425).
5-Methyl-5,6,7,8-tetrahydromethanopterin + Coenzyme M => 2-(Methylthio)ethanesulfonate. 5-Methyl-5,6,7,8-tetrahydromethanopterin + Coenzyme M + 2 Sodium cation(side 1) <=> 5,6,7,8-Tetrahydromethanopterin + 2-(Methylthio)ethanesulfonate + 2 Sodium cation(side 2) (R04347, EC 7.2.1.4). Catalysed by tetrahydromethanopterin S-methyltransferase subunit A: mtrA (ACKUB0_01535), mtrA (ACKUB0_01545); tetrahydromethanopterin S-methyltransferase subunit C: mtrC (ACKUB0_01525); tetrahydromethanopterin S-methyltransferase subunit D: mtrD (ACKUB0_01520); tetrahydromethanopterin S-methyltransferase subunit E: mtrE (ACKUB0_01515).
2-(Methylthio)ethanesulfonate + Coenzyme B <=> Methane + Coenzyme M 7-mercaptoheptanoylthreonine-phosphate heterodisulfide. Coenzyme B + 2-(Methylthio)ethanesulfonate <=> Coenzyme M 7-mercaptoheptanoylthreonine-phosphate heterodisulfide + Methane (R04541, EC 2.8.4.1). Catalysed by methyl-coenzyme M reductase gamma subunit: mcrG (ACKUB0_01105).
Coenzyme M 7-mercaptoheptanoylthreonine-phosphate heterodisulfide <=> Coenzyme B + Coenzyme M. Coenzyme B + Coenzyme M + 2 Oxidized ferredoxin <=> Coenzyme M 7-mercaptoheptanoylthreonine-phosphate heterodisulfide + 2 Reduced ferredoxin + 2 H+ (R11931, EC 1.8.7.3). Catalysed by heterodisulfide reductase subunit C2: hdrC (ACKUB0_00290).
Coenzyme M 7-mercaptoheptanoylthreonine-phosphate heterodisulfide <=> Coenzyme B + Coenzyme M. Coenzyme B + Coenzyme M + 2 Coenzyme F420 + 2 Reduced ferredoxin + 2 H+ <=> Coenzyme M 7-mercaptoheptanoylthreonine-phosphate heterodisulfide + 2 Reduced coenzyme F420 + 2 Oxidized ferredoxin (R11928, EC 1.8.98.4). Catalysed by heterodisulfide reductase subunit C2: hdrC.
Coenzyme M 7-mercaptoheptanoylthreonine-phosphate heterodisulfide <=> Coenzyme B + Coenzyme M. Coenzyme B + Coenzyme M + 2 Reduced ferredoxin + 2 H+ <=> Coenzyme M 7-mercaptoheptanoylthreonine-phosphate heterodisulfide + 2 Oxidized ferredoxin + 2 Hydrogen (R11943, EC 1.8.98.5). Catalysed by heterodisulfide reductase subunit C2: hdrC.
Coenzyme M 7-mercaptoheptanoylthreonine-phosphate heterodisulfide <=> Coenzyme B + Coenzyme M. Coenzyme B + Coenzyme M + 2 Reduced ferredoxin + 2 CO2 + 2 H+ <=> Coenzyme M 7-mercaptoheptanoylthreonine-phosphate heterodisulfide + 2 Oxidized ferredoxin + 2 Formate (R11944, EC 1.8.98.6). Catalysed by heterodisulfide reductase subunit C2: hdrC; formate dehydrogenase (coenzyme F420) alpha subunit: fdhF (ACKUB0_00980), fdhF (ACKUB0_06455), fdhF (ACKUB0_06495), fdhF (ACKUB0_13610).
N-Acetyl-L-glutamate <=> N-Acetyl-L-glutamate 5-phosphate. ATP + N-Acetyl-L-glutamate <=> ADP + N-Acetyl-L-glutamate 5-phosphate (R02649, EC 2.7.2.8). Catalysed by acetylglutamate kinase: argB (ACKUB0_04075).
N-Acetyl-L-glutamate 5-phosphate <=> N-Acetyl-L-glutamate 5-semialdehyde. N-Acetyl-L-glutamate 5-semialdehyde + Orthophosphate + NADP+ <=> N-Acetyl-L-glutamate 5-phosphate + NADPH + H+ (R03443, EC 1.2.1.38). Catalysed by N-acetyl-gamma-glutamyl-phosphate reductase: argC (ACKUB0_04090).
7-Carboxy-7-carbaguanine <=> 7-Cyano-7-carbaguanine. 2 ATP + Ammonia + 7-Carboxy-7-carbaguanine <=> 2 AMP + 2 Diphosphate + 7-Cyano-7-carbaguanine (R09978, EC 6.3.4.20). Catalysed by 7-cyano-7-deazaguanine synthase: queC (ACKUB0_06145).
Orotate + 5-Phospho-alpha-D-ribose 1-diphosphate <=> Orotidine 5'-phosphate. Orotidine 5'-phosphate + Diphosphate <=> Orotate + 5-Phospho-alpha-D-ribose 1-diphosphate (R01870, EC 2.4.2.10). Catalysed by orotate phosphoribosyltransferase: pyrE (ACKUB0_12875).
dTMP <=> dTDP. ATP + dTMP <=> ADP + dTDP (R02094, EC 2.7.4.9). Catalysed by dTMP kinase: tmk (ACKUB0_05800).
Xanthosine 5'-phosphate <=> GMP. ATP + Xanthosine 5'-phosphate + Ammonia <=> AMP + Diphosphate + GMP (R01230, EC 6.3.5.2). Catalysed by GMP synthase (glutamine-hydrolysing): guaA (ACKUB0_04005).
Xanthosine 5'-phosphate <=> GMP. ATP + Xanthosine 5'-phosphate + L-Glutamine + H2O <=> AMP + Diphosphate + GMP + L-Glutamate (R01231, EC 6.3.5.2). Catalysed by GMP synthase (glutamine-hydrolysing): guaA.
Sirohydrochlorin <=> Nickel-sirohydrochlorin. Sirohydrochlorin + Nickel(2+) <=> Nickel-sirohydrochlorin + 2 H+ (R11626, EC 4.99.1.11). Catalysed by sirohydrochlorin cobalto/nickelchelatase: cfbA.
D-Ribose 5-phosphate + D-Glyceraldehyde 3-phosphate + L-Glutamine <=> Pyridoxal phosphate. D-Ribose 5-phosphate + D-Glyceraldehyde 3-phosphate + L-Glutamine <=> Pyridoxal phosphate + L-Glutamate + 3 H2O + Orthophosphate (R10089, EC 4.3.3.6). Catalysed by pyridoxal 5'-phosphate synthase pdxS subunit: pdxS (ACKUB0_04545).
Itaconate <=> Itaconyl-CoA. ATP + Itaconate + CoA <=> ADP + Orthophosphate + Itaconyl-CoA (R02404, EC 6.2.1.5). Catalysed by succinyl-CoA synthetase alpha subunit: sucD.
dUDP <=> dUMP. ATP + dUMP <=> ADP + dUDP (R02098, EC 2.7.4.9). Catalysed by dTMP kinase: tmk.
Formate <=> CO2. Formate + Coenzyme F420 <=> CO2 + Reduced coenzyme F420 (R10797, EC 1.17.98.3). Catalysed by formate dehydrogenase (coenzyme F420) alpha subunit: fdhF.
Links Coenzyme M + 5-Methyl-H4SPT and 2-(Methylthio)ethanesulfonate + Tetrahydrosarcinapterin. 5-Methyl-H4SPT + Coenzyme M + 2 Sodium cation(side 1) <=> Tetrahydrosarcinapterin + 2-(Methylthio)ethanesulfonate + 2 Sodium cation(side 2) (R12291, EC 7.2.1.4). Catalysed by tetrahydromethanopterin S-methyltransferase subunit A: mtrA; tetrahydromethanopterin S-methyltransferase subunit C: mtrC; tetrahydromethanopterin S-methyltransferase subunit D: mtrD; tetrahydromethanopterin S-methyltransferase subunit E: mtrE.
Glutaminyl-tRNA <=> L-Glutamyl-tRNA(Gln). Glutaminyl-tRNA + L-Glutamate + Orthophosphate + ADP <=> L-Glutamyl-tRNA(Gln) + L-Glutamine + ATP + H2O (R03905, EC 6.3.5.7). Catalysed by aspartyl-tRNA(Asn)/glutamyl-tRNA(Gln) amidotransferase subunit B: gatB (ACKUB0_14295); glutamyl-tRNA(Gln) amidotransferase subunit E: gatE (ACKUB0_07670).

This pathway is Metabolic pathways - Methanospirillum lacunae.
KEGG pathway mlaa01100
Class: Pathway map
